One subsystem of Path2Models BMID000000140642, a genome-scale metabolic model of Rothia dentocariosa (strain ATCC 17931 / CDC X599 / XDIA): 12 reactions and 10 genes.
The model assigns no subsystems; reactions are grouped by the KEGG pathway of their KEGG reaction, so a group may be only a fragment of its pathway. Arrows are two-way because the pipeline did not curate directions.

reaction | equation | compartment | EC | gene rule | PMID
5-Amino-2-oxopentanoate:2-oxoglutarate aminotransferase | 3-(imidazol-4-yl)-2-oxopropyl phosphate(2-) + L-glutamate <=> L-histidinol phosphate(1-) + 2-oxoglutarate | intracellular | 2.6.1.9 | HMPREF0733_RS02960 or MetaCyc_GHPW_636_MONOMER | -
L-Histidinol-phosphate phosphohydrolase | L-histidinol(1+) + phosphate <=> L-histidinol phosphate(1-) + H2O | intracellular | 3.1.3.15 | HMPREF0733_RS00170 or MetaCyc_GHPW_34_MONOMER | -
N-(5'-Phospho-D-ribosylformimino)-5-amino-1- (5''-phospho-D-ribosyl)-4-imidazolecarboxamide ketol-isomerase | 1-(5-phospho-D-ribosyl)-5-[(5-phospho-D-ribosylamino)methylideneamino]imidazole-4-carboxamide(4-) <=> 5-[(5-phospho-1-deoxy-D-ribulos-1-ylimino)methylamino]-1-(5-phospho-D-ribosyl)imidazole-4-carboxamide | intracellular | 5.3.1.16 | HMPREF0733_RS07560 or MetaCyc_GHPW_1633_MONOMER | -
R04558 | H(+) + D-erythro-1-(imidazol-4-yl)glycerol 3-phosphate(2-) + 5-amino-1-(5-phospho-D-ribosyl)imidazole-4-carboxamide(2-) + L-glutamate <=> 5-[(5-phospho-1-deoxy-D-ribulos-1-ylimino)methylamino]-1-(5-phospho-D-ribosyl)imidazole-4-carboxamide + L-glutamine zwitterion | intracellular | 2.4.2.-, 4.1.3.- | HMPREF0733_RS07550 or MetaCyc_GHPW_1631_MONOMER | -
S-adenosyl-L-methionine:L-histidine N-methyltransferase | H(+) + S-adenosyl-L-homocysteine + N(pros)-methyl-L-histidine <=> L-histidine zwitterion + S-adenosyl-L-methionine | intracellular | 2.1.1.- | HMPREF0733_RS09130 | -
L-histidinal:NAD+ oxidoreductase | H2O + L-histidinal + NAD(+) <=> 2 H(+) + NADH(2-) + L-histidine zwitterion | intracellular | 1.1.1.23 | - | -
Imidazole acetaldehyde:NAD+ oxidoreductase | 2 H(+) + NADH(2-) + imidazole-4-acetate <=> imidazole-4-acetaldehyde + H2O + NAD(+) | intracellular | 1.2.1.3 | MetaCyc_GHPW_1476_MONOMER | -
L-Histidinol:NAD+ oxidoreductase | H(+) + NADH(2-) + L-histidinal <=> L-histidinol(1+) + NAD(+) | intracellular | 1.1.1.23 | - | -
1-(5-phospho-D-ribosyl)-ATP:diphosphate phospho-alpha-D-ribosyl-transferase | ATP + 5-phosphoribosyl diphosphate <=> diphosphate(3-) + 1-(5-phospho-D-ribosyl)-ATP | intracellular | 2.4.2.17 | - | -
Phosphoribosyl-ATP pyrophosphohydrolase | H(+) + diphosphate(3-) + 1-(5-phosphoribosyl)-5'-AMP <=> 1-(5-phospho-D-ribosyl)-ATP + H2O | intracellular | 3.6.1.31 | - | -
1-(5-phospho-D-ribosyl)-AMP 1,6-hydrolase | 1-(5-phospho-D-ribosyl)-5-[(5-phospho-D-ribosylamino)methylideneamino]imidazole-4-carboxamide(4-) <=> 1-(5-phosphoribosyl)-5'-AMP + H2O | intracellular | 3.5.4.19 | - | -
D-erythro-1-(Imidazol-4-yl)glycerol 3-phosphate hydro-lyase | 3-(imidazol-4-yl)-2-oxopropyl phosphate(2-) + H2O <=> D-erythro-1-(imidazol-4-yl)glycerol 3-phosphate(2-) | intracellular | 4.2.1.19 | - | -

Genes: HMPREF0733_RS00170, MetaCyc_GHPW_34_MONOMER, HMPREF0733_RS02960, MetaCyc_GHPW_636_MONOMER, HMPREF0733_RS07560, MetaCyc_GHPW_1633_MONOMER, HMPREF0733_RS09130, HMPREF0733_RS07550, MetaCyc_GHPW_1631_MONOMER, MetaCyc_GHPW_1476_MONOMER

Subsystem: Histidine metabolism